Vitamin B12 metabolism in Streptococcus agalactiae BSU133
Subsystem of AGORA2 Streptococcus agalactiae BSU133, a genome-scale metabolic model of Streptococcus agalactiae BSU133, version 2.01. It holds 10 reactions.

1. Cobinamide adenyltransferase, EC 2.5.1.17
   ATP + Cobinamide + proton <=> Adenosyl cobinamide + triphosphate(5-)  (cytosol)

2. Adenosyl cobinamide kinase, EC 2.7.1.156
   Adenosyl cobinamide + ATP => Adenosyl cobinamide phosphate + ADP + proton  (cytosol)

3. Adenosyl cobinamide phosphate guanyltransferase, EC 2.7.1.156
   Adenosyl cobinamide phosphate + GTP + proton => Adenosine-GDP-cobinamide + Diphosphate  (cytosol)

4. Adenosylcobalamin 5-phosphate synthase, EC 3.1.3.73
   Adenosine-GDP-cobinamide + N1-(alpha-D-ribosyl)-5,6-dimethylbenzimidazole => Adenosylcobalamin + GMP + proton  (cytosol)

5. Oxygen Independent coproporphyrinogen-III oxidase, EC 1.3.99.22
   2 S-Adenosyl-L-methionine + Coproporphyrinogen III => 2 Carbon dioxide + 2 5-Deoxyadenosine + 2 L-methionine + Protoporphyrinogen IX  (cytosol)

6. protoporphyrinogen oxidase (anaerobic), EC 1.3.3.4
   3 Fumarate + Protoporphyrinogen IX => Protoporphyrin + 3 Succinate  (cytosol)

7. alpha-ribazole 5-phosphate phosphatase, EC 3.1.3.-
   N1-(5-Phospho-alpha-D-ribosyl)-5,6-dimethylbenzimidazole + Water => hydrogenphosphate + N1-(alpha-D-ribosyl)-5,6-dimethylbenzimidazole  (cytosol)

8. uroporphyrinogen methyltransferase, EC 2.1.1.107
   2 S-Adenosyl-L-methionine + Uroporphyrinogen III => 2 S-Adenosyl-L-homocysteine + dihydrosirohydrochlorin + proton  (cytosol)

9. sirohydrochlorin dehydrogenase (NAD), EC 1.3.1.76, 2.1.1.107
   dihydrosirohydrochlorin + Nicotinamide adenine dinucleotide => proton + Nicotinamide adenine dinucleotide - reduced + sirohydrochlorin  (cytosol)

10. sirohydrochlorin ferrochelatase, EC 2.1.1.107, 1.3.1.76, 4.99.1.4
   Fe2+ + sirohydrochlorin => 3 proton + Siroheme  (cytosol)